n-Phenylalkanoic acid degradation in Francisella tularensis subsp. tularensis SCHU S4
Subsystem of Francisella_tularensis_subsp._tularensis_Schu_4_SEED_model (yw595/SEED), a genome-scale metabolic model of Francisella tularensis subsp. tularensis SCHU S4. It holds 8 reactions and 3 genes.

1. Palmitate:CoA ligase (AMP-forming) (rxn00947), EC 6.2.1.3
   ATP + CoA + H+ + Palmitate → PPi + AMP + Palmitoyl-CoA  (cytosol)
   Genes: (peg.1235) or (peg.841)

2. myristoyl-CoA:acetylCoA C-myristoyltransferase (rxn02804), EC 2.3.1.16
   Acetyl-CoA + Myristoyl-CoA ⇌ CoA + 3-Oxopalmitoyl-CoA  (cytosol)
   Genes: peg.1238

3. Hexanoyl-CoA:acetyl-CoA C-acyltransferase (rxn03248), EC 2.3.1.16
   Acetyl-CoA + Hexanoyl-CoA ⇌ CoA + 3-Oxooctanoyl-CoA  (cytosol)
   Genes: peg.1238

4. Acetyl-CoA:acetyl-CoA C-acetyltransferase (rxn00874), EC 2.3.1.9
   Acetyl-CoA + Butyryl-CoA ⇌ CoA + 3-Oxohexanoyl-CoA  (cytosol)
   Genes: peg.1238

5. Decanoyl-CoA:acetyl-CoA C-acyltransferase (rxn03243), EC 2.3.1.16
   Acetyl-CoA + Decanoyl-CoA ⇌ CoA + 3-Oxododecanoyl-CoA  (cytosol)
   Genes: peg.1238

6. Lauroyl-CoA:acetyl-CoA C-acyltransferase (rxn06510), EC 2.3.1.16
   Acetyl-CoA + Lauroyl-CoA ⇌ CoA + 3-Oxotetradecanoyl-CoA  (cytosol)
   Genes: peg.1238

7. Acetyl-CoA:acetyl-CoA C-acetyltransferase (rxn00178), EC 2.3.1.9
   2 Acetyl-CoA ⇌ CoA + Acetoacetyl-CoA  (cytosol)
   Genes: peg.1238

8. Octanoyl-CoA:acetyl-CoA C-acyltransferase (rxn02680), EC 2.3.1.16
   Acetyl-CoA + Octanoyl-CoA ⇌ CoA + 3-Oxodecanoyl-CoA  (cytosol)
   Genes: peg.1238

Genes: peg.1235, peg.841, peg.1238